One subsystem of NparisiiERTm1 (maureencarey/paradigm), a genome-scale metabolic model of an organism or community that the file does not name: 6 reactions and 3 genes.
The model file names no subsystems; reactions are grouped by the subsystem or pathway that their identifiers have in BiGG, VMH, KEGG or MetaCyc, so a group may be only a fragment of its pathway.

1. NTP2
   DATP + H2O => DADP + H+ + Phosphate  (cytosol)
   Genes: NEPG_00065-t26_1-p1

2. DTTP nucleotidohydrolase, EC 3.6.1.39, 3.6.1.5
   DTTP + H2O => DTDP + H+ + Phosphate  (cytosol)
   Genes: NEPG_00065-t26_1-p1

3. 5-Methylcytosine aminohydrolase, EC 3.5.4.1
   5-Methylcytosine + H2O + H+ => Ammonium + Thymine  (cytosol)
   Genes: NEPG_01459-t26_1-p1

4. NTP8, EC 3.6.1.39
   DUTP + H2O => DUDP + H+ + Phosphate  (cytosol)
   Genes: NEPG_00065-t26_1-p1

5. CTP synthase  NH3, EC 6.3.4.2
   ATP + Ammonium + UTP => ADP + CTP + 2 H+ + Phosphate  (cytosol)
   Genes: NEPG_00362-t26_1-p1

6. NTP6, EC 3.6.1.15
   DCTP + H2O => DCDP + H+ + Phosphate  (cytosol)
   Genes: NEPG_00065-t26_1-p1

Subsystem: Nucleotide Metabolism